# Cardiolipin Biosynthesis CL(18:2(9Z,12Z)/18:2(9Z,12Z)/20:4(5Z,8Z,11Z,14Z)/20:2(11Z,14Z)) (SMP0295606)

Organism: Mus musculus
Category: Metabolite Pathway / Metabolic

## Reactions among these elements
1. Dihydroxyacetone phosphate + NADH => Glycerol 3-phosphate + NAD; enzyme: Glycerol-3-phosphate dehydrogenase [NAD(+)], cytoplasmic (Gpd1)
2. Linoleoyl-CoA + Glycerol 3-phosphate => Coenzyme A + LysoPA(18:2(9Z,12Z)/0:0); enzyme: Glycerol-3-phosphate acyltransferase (Gpam), glycerol-3-phosphate acyltransferase
3. LysoPA(18:2(9Z,12Z)/0:0) + Linoleoyl-CoA => PA(18:2(9Z,12Z)/18:2(9Z,12Z)) + Coenzyme A; enzyme: 1-Acyl-sn-glycerol-3-phosphate acyltransferase epsilon (Agpat5)
4. Cytidine triphosphate + PA(18:2(9Z,12Z)/18:2(9Z,12Z)) => Pyrophosphate + CDP-DG(18:2(9Z,12Z)/18:2(9Z,12Z)); enzyme: Phosphatidate cytidylyltransferase 2 (Cds2)
5. CDP-DG(18:2(9Z,12Z)/18:2(9Z,12Z)) + Glycerol 3-phosphate => PGP(18:2(9Z,12Z)/18:2(9Z,12Z)) + Cytidine monophosphate; enzyme: CDP-diacylglycerol--glycerol-3-phosphate 3-phosphatidyltransferase, mitochondrial (Pgs1)

## Proteins
Glycerol-3-phosphate dehydrogenase [NAD(+)], cytoplasmic (Gpd1, P13707); Glycerol-3-phosphate dehydrogenase [NAD(+)], cytoplasmic (Gpd1, Q5DTS5); 1-Acyl-sn-glycerol-3-phosphate acyltransferase epsilon (Agpat5, Q9D1E8); 1-acyl-sn-glycerol-3-phosphate acyltransferase epsilon (Agpat5, Q8CGN6); Phosphatidate cytidylyltransferase 2 (Cds2, Q99L43); Phosphatidate cytidylyltransferase 2 (Cds2, Q6NSU1); CDP-diacylglycerol--glycerol-3-phosphate 3-phosphatidyltransferase, mitochondrial (Pgs1, Q8BHF7); CDP-diacylglycerol--glycerol-3-phosphate 3-phosphatidyltransferase, mitochondrial (Pgs1, Q8R4R7); Phosphatidylglycerophosphatase and protein-tyrosine phosphatase 1 (Ptpmt1, Q66GT5); Phosphatidylglycerophosphatase and protein-tyrosine phosphatase 1 (Ptpmt1, Q9D622); Glycerol-3-phosphate acyltransferase; Cardiolipin synthase

## Genes in the diagram
Gpam, Crls1

## Metabolites
CDP-DG(18:2(9Z,12Z)/18:2(9Z,12Z)); CDP-DG(20:4(5Z,8Z,11Z,14Z)/20:2(11Z,14Z)); Coenzyme A; Cytidine monophosphate; Cytidine triphosphate; Dihydroxyacetone phosphate; Glycerol 3-phosphate; Hydrogen Ion; Linoleoyl-CoA; LysoPA(18:2(9Z,12Z)/0:0); NAD; NADH; PA(18:2(9Z,12Z)/18:2(9Z,12Z)); PG(16:0/16:0); PGP(18:2(9Z,12Z)/18:2(9Z,12Z)); Phosphate; Pyrophosphate; Water

## Summary
Cardiolipin (CL) is an important component of the inner mitochondrial membrane where it constitutes about 20% of the total lipid composition. It is essential for the optimal function of numerous enzymes that are involved in mitochondrial energy metabolism (Wikipedia). Cardiolipin biosynthesis occurs mainly in the mitochondria, but there also exists an alternative synthesis route for CDP-diacylglycerol that takes place in the endoplasmic reticulum. This second route may supplement this pathway. All membrane-localized enzymes are coloured dark green in the image. First, dihydroxyacetone phosphate (or glycerone phosphate) from glycolysis is used by the cytosolic enzyme glycerol-3-phosphate dehydrogenase [NAD(+)] to synthesize sn-glycerol 3-phosphate. Second, the mitochondrial outer membrane enzyme glycerol-3-phosphate acyltransferase esterifies an acyl-group to the sn-1 position of sn-glycerol 3-phosphate to form 1-acyl-sn-glycerol 3-phosphate (lysophosphatidic acid or LPA). Third, the enzyme 1-acyl-sn-glycerol-3-phosphate acyltransferase converts LPA into phosphatidic acid (PA or 1,2-diacyl-sn-glycerol 3-phosphate) by esterifying an acyl-group to the sn-2 position of the glycerol backbone. PA is then transferred to the inner mitochondrial membrane to continue cardiolipin synthesis. Fourth, magnesium-dependent phosphatidate cytidylyltransferase catalyzes the conversion of PA into CDP-diacylglycerol. Fifth, CDP-diacylglycerol--glycerol-3-phosphate 3-phosphatidyltransferase synthesizes phosphatidylglycerophosphate (PGP). Sixth, phosphatidylglycerophosphatase and protein-tyrosine phosphatase dephosphorylates PGP to form phosphatidylglycerol (PG). Last, cardiolipin synthase catalyzes the synthesis of cardiolipin by transferring a phosphatidyl group from a second CDP-diacylglycerol to PG. It requires a divalent metal cation cofactor.

## References
PMID 3027100, PMID 3755721, PMID 3015943, PMID 1721057, PMID 16682971, PMID 16141072